# Cardiolipin Biosynthesis CL(10:0/15:0/20:0/25:1(11Z)) (PW004859)

Organism: Saccharomyces cerevisiae S288C
Source: YMDB

## Proteins
Probable 1-acyl-sn-glycerol-3-phosphate acyltransferase (SLC1, YDL052C, P33333); Glycerol-3-phosphate O-acyltransferase 1 (GPT1, YBL011W, P32784); Glycerol-3-phosphate O-acyltransferase 2 (GPT2, YKR067W, P36148); Lysophospholipid acyltransferase (ALE1, YOR175C, Q08548); CDP-diacylglycerol--glycerol-3-phosphate 3-phosphatidyltransferase (PGS1, YCL004W, P25578); Phosphatidate cytidylyltransferase (CDS1, YBR029C, P38221); Cardiolipin synthase (CRD1, YDL142C, Q07560); Lipase 5 (TGL5, YOR081C, Q12043); Lipase 4 (TGL4, YKR089C, P36165); Phosphatidylglycerophosphatase GEP4, mitochondrial (GEP4, YHR100C, P38812); Taz1p (N1NWI7); Cld1p (N1P9W4); Mitochondrial distribution and morphology protein 35 (MDM35, YKL053C-A, O60200); Mitochondrial distribution and morphology protein 10 (MDM10, YAL010C, P18409); Maintenance of mitochondrial morphology protein 1 (MMM1, YLL006W, P41800); Mitochondrial distribution and morphology protein 34 (MDM34, YGL219C, P53083); Phosphatidate cytidylyltransferase, mitochondrial (TAM41, YGR046W, P53230); Protein UPS1, mitochondrial (UPS1, YLR193C, Q05776); Lysophosphatidic acid:oleoyl-CoA acyltransferase 1 (LOA1, YPR139C, Q06508); Mitochondrial distribution and morphology protein 12 (MDM12, YOL009C, Q92328)

## Metabolites
Coenzyme A; Glycerol 3-phosphate; Pyrophosphate; LPA(16:0/0:0); Cytidine triphosphate; Palmityl-CoA; Dihydroxyacetone phosphate; Cytidine monophosphate; NADPH; NADP; hexadec-2-enoyl-CoA; palmitoyl-CoA; hydron; water; phosphate; PA(16:0/16:1(9Z)); CL(10:0/15:0/20:0/25:1(11Z)); 1-MLCL(0:0/10:0/15:0/20:0); 2-MLCL(10:0/15:0/20:0/0:0); CDP-DG(10:0/15:0); CDP-DG(20:0/25:1(11Z)); PA(10:0/15:0); PGP(16:0/16:0); PG(16:0/16:0); Glycerone phosphate

## Reactions of these enzymes among the pathway's metabolites
1. PA(10:0/15:0) + Hydrogen Ion + Cytidine triphosphate => Pyrophosphate + CDP-DG(10:0/15:0); enzyme: Phosphatidate cytidylyltransferase (CDS1), Phosphatidate cytidylyltransferase, mitochondrial (TAM41)
2. CDP-DG(10:0/15:0) + Glycerol 3-phosphate => PGP(16:0/16:0) + Hydrogen Ion + Cytidine monophosphate; enzyme: CDP-diacylglycerol--glycerol-3-phosphate 3-phosphatidyltransferase (PGS1)
3. PGP(16:0/16:0) + water => phosphate + PG(16:0/16:0); enzyme: Phosphatidylglycerophosphatase GEP4, mitochondrial (GEP4)
4. PG(16:0/16:0) + CDP-DG(20:0/25:1(11Z)) => Cytidine monophosphate + Hydrogen Ion + CL(10:0/15:0/20:0/25:1(11Z)); enzyme: Cardiolipin synthase (CRD1)
5. CL(10:0/15:0/20:0/25:1(11Z)) => 1-MLCL(0:0/10:0/15:0/20:0); enzyme: Cld1p (N1P9W4)
6. 2-MLCL(10:0/15:0/20:0/0:0) => CL(10:0/15:0/20:0/25:1(11Z)); enzyme: Taz1p (N1NWI7)